One subsystem of 867914.5 (emmamglass/PATHGENN), a genome-scale metabolic model of Staphylococcus aureus LAC: 7 reactions and 14 genes.
The model file names no subsystems; reactions are grouped by the subsystem or pathway that their identifiers have in BiGG, VMH, KEGG or MetaCyc, so a group may be only a fragment of its pathway.
Identifiers like ene:ENT_01630 are KEGG genes, often of other species, which seem to stand in for this genome's matching genes.

1. primary_alcohol:NAD+ oxidoreductase, EC 1.1.1.1, 1.1.1.71
   1-Alcohol + NAD <=> NADH + H+ + RCHO  (cytosol)
   Genes: ene:ENT_01630 or ser:SERP2469 or reh:H16_B1699 or sah:SaurJH1_0643 or sac:SACOL0135

2. Aldehyde:NAD+ oxidoreductase, EC 1.2.1.3, 1.2.1.5
   H2O + NAD + RCHO <=> Fatty acid + NADH + 2 H+  (cytosol)
   Genes: sac:SACOL0154 or sam:MW1861 or sau:SA1924

3. Butanoyl-CoA:oxygen 2-oxidoreductase, EC 1.3.3.6, 1.3.8.1, 1.3.99.-
   FAD + Butyryl-CoA <=> Crotonyl-CoA + FADH2  (cytosol)
   Genes: csh:Closa_3930

4. Glutaryl-CoA:(acceptor) 2,3-oxidoreductase (decarboxylating), EC 1.3.99.7
   FAD + H+ + Glutaryl-CoA <=> CO2 + Crotonyl-CoA + FADH2  (cytosol)
   Genes: sas:SAS0209

5. Probable Enoyl-Coa Hydratase/Isomerase, EC 4.2.1.-, 4.2.1.17, 4.2.1.55
   H2O + Crotonyl-CoA <=> (S)-3-Hydroxybutyryl-CoA  (cytosol)
   Genes: dex:HWD60_13890

6. Long-Chain-3-Hydroxyacyl-Coa Dehydrogenase, EC 1.1.1.211, 1.1.1.35
   NAD + (S)-3-Hydroxybutyryl-CoA <=> NADH + H+ + Acetoacetyl-CoA  (cytosol)
   Genes: sac:SACOL0212

7. Acetyl-Coa C-Acyltransferase, Putative / 3-Ketoacyl-Coa Thiolase, Putative, EC 2.3.1.9
   2 Acetyl-CoA <=> CoA + Acetoacetyl-CoA  (cytosol)
   Genes: sau:SA0534 or sax:USA300HOU_0375

Genes: ene:ENT_01630, ser:SERP2469, reh:H16_B1699, sah:SaurJH1_0643, sac:SACOL0135, csh:Closa_3930, sau:SA0534, sax:USA300HOU_0375, sac:SACOL0154, sam:MW1861, sau:SA1924, sas:SAS0209, dex:HWD60_13890, sac:SACOL0212

Subsystem: Fatty Acid Degradation